Cardiolipin Biosynthesis CL(20:4(5Z,8Z,11Z,14Z)/22:5(7Z,10Z,13Z,16Z,19Z)/20:4(5Z,8Z,11Z,14Z)/22:6(4Z,7Z,10Z,13Z,16Z,19Z)) (SMP0095237, PW096258)

Organism: Rattus norvegicus
Category: Metabolic

Reactions
1. NADH + Dihydroxyacetone phosphate + Hydrogen Ion => NAD + Glycerol 3-phosphate; catalysed by Glycerol-3-phosphate dehydrogenase [NAD(+)], cytoplasmic (Gpd1l)
2. Arachidonyl-CoA + Glycerol 3-phosphate => Coenzyme A + LPA(20:4(5Z,8Z,11Z,14Z)/0:0); catalysed by Glycerol-3-phosphate acyltransferase 2, mitochondrial (Gpat2)
3. Clupanodonoyl-CoA + LPA(20:4(5Z,8Z,11Z,14Z)/0:0) => Coenzyme A + PA(20:4(5Z,8Z,11Z,14Z)/22:5(7Z,10Z,13Z,16Z,19Z)); catalysed by 1-acylglycerol-3-phosphate O-acyltransferase 1
4. Transport: PA(20:4(5Z,8Z,11Z,14Z)/22:5(7Z,10Z,13Z,16Z,19Z)) [Mitochondrial Outer Membrane] => PA(20:4(5Z,8Z,11Z,14Z)/22:5(7Z,10Z,13Z,16Z,19Z)) [Mitochondrial Inner Membrane]
5. Cytidine triphosphate + PA(20:4(5Z,8Z,11Z,14Z)/22:5(7Z,10Z,13Z,16Z,19Z)) => CDP-DG(20:4(5Z,8Z,11Z,14Z)/22:5(7Z,10Z,13Z,16Z,19Z)) + Pyrophosphate; catalysed by Phosphatidate cytidylyltransferase (Cds2); EC 2.7.7.41
6. CDP-DG(20:4(5Z,8Z,11Z,14Z)/22:5(7Z,10Z,13Z,16Z,19Z)) + Glycerol 3-phosphate => Cytidine monophosphate + PGP(20:4(5Z,8Z,11Z,14Z)/22:5(7Z,10Z,13Z,16Z,19Z)); catalysed by CDP-diacylglycerol--glycerol-3-phosphate 3-phosphatidyltransferase (Pgs1); EC 2.7.8.5
7. PGP(20:4(5Z,8Z,11Z,14Z)/22:5(7Z,10Z,13Z,16Z,19Z)) + Water => PG(20:4(5Z,8Z,11Z,14Z)/22:5(7Z,10Z,13Z,16Z,19Z)) + Phosphate; catalysed by Phosphatidylglycerophosphatase and protein-tyrosine phosphatase 1 (Ptpmt1)
8. PG(20:4(5Z,8Z,11Z,14Z)/22:5(7Z,10Z,13Z,16Z,19Z)) + CDP-DG(20:4(5Z,8Z,11Z,14Z)/22:6(4Z,7Z,10Z,13Z,16Z,19Z)) => Cytidine monophosphate + CL(20:4(5Z,8Z,11Z,14Z)/22:5(7Z,10Z,13Z,16Z,19Z)/20:4(5Z,8Z,11Z,14Z)/22:6(4Z,7Z,10Z,13Z,16Z,19Z)); catalysed by Cardiolipin synthase (CMP-forming) (Crls1)

Linked pathways
Glycolysis via Dihydroxyacetone phosphate

Proteins
Phosphatidate cytidylyltransferase (Cds2, G3V8W2); Phosphatidylglycerophosphatase and protein-tyrosine phosphatase 1 (Ptpmt1, G3V7B6); CDP-diacylglycerol--glycerol-3-phosphate 3-phosphatidyltransferase (Pgs1, D4A5W8); Cardiolipin synthase (CMP-forming) (Crls1, Q5U2V5); Glycerol-3-phosphate dehydrogenase [NAD(+)] (Gpd1l, D3ZAP9); Glycerol-3-phosphate acyltransferase 2, mitochondrial (Gpat2, D3ZI76); 1-acylglycerol-3-phosphate O-acyltransferase 1

Metabolites
Arachidonyl-CoA; CDP-DG(20:4(5Z,8Z,11Z,14Z)/22:5(7Z,10Z,13Z,16Z,19Z)); CDP-DG(20:4(5Z,8Z,11Z,14Z)/22:6(4Z,7Z,10Z,13Z,16Z,19Z)); CL(20:4(5Z,8Z,11Z,14Z)/22:5(7Z,10Z,13Z,16Z,19Z)/20:4(5Z,8Z,11Z,14Z)/22:6(4Z,7Z,10Z,13Z,16Z,19Z)); Clupanodonoyl-CoA; Coenzyme A; Cytidine monophosphate; Cytidine triphosphate; Dihydroxyacetone phosphate; Glycerol 3-phosphate; Hydrogen Ion; LPA(20:4(5Z,8Z,11Z,14Z)/0:0); NAD; NADH; PA(20:4(5Z,8Z,11Z,14Z)/22:5(7Z,10Z,13Z,16Z,19Z)); PG(20:4(5Z,8Z,11Z,14Z)/22:5(7Z,10Z,13Z,16Z,19Z)); PGP(20:4(5Z,8Z,11Z,14Z)/22:5(7Z,10Z,13Z,16Z,19Z)); Phosphate; Pyrophosphate; Water

Summary
Cardiolipin (CL) is an important component of the inner mitochondrial membrane where it constitutes about 20% of the total lipid composition. It is essential for the optimal function of numerous enzymes that are involved in mitochondrial energy metabolism (Wikipedia). Cardiolipin biosynthesis occurs mainly in the mitochondria, but there also exists an alternative synthesis route for CDP-diacylglycerol that takes place in the endoplasmic reticulum. This second route may supplement this pathway. All membrane-localized enzymes are coloured dark green in the image. First, dihydroxyacetone phosphate (or glycerone phosphate) from glycolysis is used by the cytosolic enzyme glycerol-3-phosphate dehydrogenase [NAD(+)] to synthesize sn-glycerol 3-phosphate. Second, the mitochondrial outer membrane enzyme glycerol-3-phosphate acyltransferase esterifies an acyl-group to the sn-1 position of sn-glycerol 3-phosphate to form 1-acyl-sn-glycerol 3-phosphate (lysophosphatidic acid or LPA). Third, the enzyme 1-acyl-sn-glycerol-3-phosphate acyltransferase converts LPA into phosphatidic acid (PA or 1,2-diacyl-sn-glycerol 3-phosphate) by esterifying an acyl-group to the sn-2 position of the glycerol backbone. PA is then transferred to the inner mitochondrial membrane to continue cardiolipin synthesis. Fourth, magnesium-dependent phosphatidate cytidylyltransferase catalyzes the conversion of PA into CDP-diacylglycerol. Fifth, CDP-diacylglycerol--glycerol-3-phosphate 3-phosphatidyltransferase synthesizes phosphatidylglycerophosphate (PGP). Sixth, phosphatidylglycerophosphatase and protein-tyrosine phosphatase dephosphorylates PGP to form phosphatidylglycerol (PG). Last, cardiolipin synthase catalyzes the synthesis of cardiolipin by transferring a phosphatidyl group from a second CDP-diacylglycerol to PG. It requires a divalent metal cation cofactor.